One subsystem of recon2 (ImNotaGit/MTA), a genome-scale metabolic model of Homo sapiens: 16 reactions and 13 genes.

1. D-Glucuronolactone:NAD+ oxidoreductase, mitochondrial, EC 1.5.1.12
   2 H2O + NAD+ + D-glucurono-6,3-lactone -> 3 H+ + NADH + D-glucarate(2-)  (mitochondrion)
   Genes: (ALDH4A1) or (ALDH2) or (ALDH4A1) or (ALDH1B1)
   Evidence: PMID 3779687

2. gluconolactonase, endoplasmic reticulum, EC 3.1.1.17
   H+ + L-gulonate <-> H2O + L-gulono-1,4-lactone  (endoplasmic reticulum)
   Evidence: PMID 9296457

3. glucuronolactone reductase, EC 1.1.1.20
   NADP+ + L-gulono-1,4-lactone <-> H+ + NADPH + D-glucurono-6,3-lactone  (cytosol)

4. D-Glucuronolactone:NAD+ oxidoreductase, EC 1.2.1.5
   2 H2O + NAD+ + D-glucurono-6,3-lactone -> 3 H+ + NADH + D-glucarate(2-)  (cytosol)
   Genes: (ALDH9A1) or (ALDH1A3) or (ALDH3A2) or (ALDH1A2) or (ALDH3A1) or (ALDH1A2) or (ALDH1A1) or (ALDH3B1) or (ALDH1A2) or (ALDH3B2)
   Evidence: PMID 3779687

5. uronolactonase, endoplasmic reticulum, EC 3.1.1.19
   H+ + D-glucuronate <-> H2O + D-glucurono-6,3-lactone  (endoplasmic reticulum)
   Evidence: PMID 13587494

6. ascorbic acid oxidase
   3 H+ + L-ascorbate + 2 superoxide -> 2 Hydrogen peroxide + dehydroascorbide(1-)  (cytosol)

7. L-Dehydroascorbate lactonohydrolase, EC 3.1.1.17
   H2O + dehydroascorbide(1-) -> H+ + (4R,5S)-4,5,6-trihydroxy-2,3-dioxohexanoate  (cytosol)
   Evidence: PMID 9296457

8. 2,3-dioxo-L-gulonate decarboxylase (L-lyxonate-forming), EC 4.1.1.-
   H2O + (4R,5S)-4,5,6-trihydroxy-2,3-dioxohexanoate -> CO2 + L-lyxonate  (cytosol)
   Evidence: PMID 9296457
   Note: EC-4.1.1.- NCD

9. 2,3-dioxo-L-gulonate decarboxylase (L-xylonate-forming), EC 4.1.1.-
   H2O + (4R,5S)-4,5,6-trihydroxy-2,3-dioxohexanoate -> CO2 + L-xylonate  (cytosol)
   Evidence: PMID 9296457
   Note: EC-4.1.1.- NCD

10. 2,3-dioxo-L-gulonate:hydrogen peroxide oxireductase
   Hydrogen peroxide + (4R,5S)-4,5,6-trihydroxy-2,3-dioxohexanoate -> 2 H+ + oxalate(2-) + L-threonate  (cytosol)
   Evidence: PMID 10727845, 9296457

11. 2,3-dioxo-L-gulonate:hydrogen peroxide oxireductase
   H2O + (4R,5S)-4,5,6-trihydroxy-2,3-dioxohexanoate -> H+ + oxalate(2-) + L-erythrulose  (cytosol)
   Evidence: PMID 10727845

12. dehydroascorbate reductase, EC 1.6.5.4
   NADPH + dehydroascorbide(1-) -> NADP+ + L-ascorbate  (cytosol)
   Genes: (GLRX) or (GLRX2) or (GLRX2)
   Evidence: PMID 11297543

13. RE2897
   L-ascorbate + alpha-tocotrienoxyl radical <-> alpha-tocotrienol + monodehydroascorbate(1-)  (cytosol)
   Evidence: PMID 11160563

14. RE2898
   monodehydroascorbate(1-) -> H2O + dehydroascorbide(1-)  (cytosol)
   Evidence: PMID 11160563 Closed in the default model.

15. Glutathione dehydrogenase (dehydroascorbate reductase), EC 1.8.5.1
   dehydroascorbide(1-) + 2 Reduced glutathione -> H+ + L-ascorbate + Oxidized glutathione  (cytosol)
   Evidence: PMID 15970797, 16399380
   Note: NCD. activity catalyzed by GSTO2-2

16. RE2899
   dehydroascorbide(1-) + dihydrolipoate <-> L-ascorbate + Lipoate  (cytosol)
   Evidence: PMID 11160563

Subsystem: Vitamin C metabolism